Pathway: Metabolic pathways - Gordonia sp. KTR9 (part 2 of 9)
KEGG pathway gor01100
Organism: Gordonia sp. KTR9 (Prokaryotes > Bacteria > Actinomycetota > Gordonia)
Genes are placed on KEGG's reference pathway by orthology. The organism may not use every step.

Tetrahydrofolate biosynthesis, GTP => THF (module M00126, complete in this genome)
Step 5: 7,8-Dihydroneopterin 3'-triphosphate <=> Dihydroneopterin phosphate. Reaction R04638. No gene is listed for this step.
Step 6: Dihydroneopterin phosphate <=> 7,8-Dihydroneopterin. Reaction R04621. No gene is listed for this step.
* Alternative to steps 5-6: 7,8-Dihydroneopterin 3'-triphosphate <=> 7,8-Dihydroneopterin. 7,8-Dihydroneopterin 3'-triphosphate + 3 H2O <=> 7,8-Dihydroneopterin + 3 Orthophosphate (R04620, EC 3.1.3.1). Catalysed by alkaline phosphatase D: KTR9_0319, KTR9_1614, KTR9_2105.
Step 7: 7,8-Dihydroneopterin <=> 6-(Hydroxymethyl)-7,8-dihydropterin. 7,8-Dihydroneopterin <=> Glycolaldehyde + 6-(Hydroxymethyl)-7,8-dihydropterin (R03504, EC 4.1.2.25). Catalysed by 7,8-dihydroneopterin aldolase/epimerase/oxygenase: KTR9_3942.
Step 8: 6-(Hydroxymethyl)-7,8-dihydropterin <=> 6-Hydroxymethyl-7,8-dihydropterin diphosphate. ATP + 6-(Hydroxymethyl)-7,8-dihydropterin <=> AMP + 6-Hydroxymethyl-7,8-dihydropterin diphosphate (R03503, EC 2.7.6.3). Catalysed by 2-amino-4-hydroxy-6-hydroxymethyldihydropteridine diphosphokinase: KTR9_3941.
Step 9: From the product of step 7: 6-(Hydroxymethyl)-7,8-dihydropterin <=> Dihydropteroate. 6-(Hydroxymethyl)-7,8-dihydropterin + 4-Aminobenzoate <=> Dihydropteroate + H2O (R03066, EC 2.5.1.15). Catalysed by dihydropteroate synthase: KTR9_3943.
Step 10: From the product of step 8: 6-Hydroxymethyl-7,8-dihydropterin diphosphate <=> Dihydropteroate. 6-Hydroxymethyl-7,8-dihydropterin diphosphate + 4-Aminobenzoate <=> Diphosphate + Dihydropteroate (R03067, EC 2.5.1.15). Catalysed by dihydropteroate synthase: KTR9_3943.
Step 11: Dihydropteroate <=> Dihydrofolate. ATP + Dihydropteroate + L-Glutamate <=> ADP + Orthophosphate + Dihydrofolate (R02237, EC 6.3.2.12, 6.3.2.17). Catalysed by dihydrofolate synthase / folylpolyglutamate synthase: KTR9_1983.
Step 12: Dihydrofolate <=> Tetrahydrofolate. Tetrahydrofolate + NAD+ <=> Dihydrofolate + NADH + H+ (R00936, EC 1.5.1.3). Catalysed by dihydrofolate reductase: KTR9_2102. Alternatively: Tetrahydrofolate + NADP+ <=> Dihydrofolate + NADPH + H+ (R00939, EC 1.5.1.3). Catalysed by dihydrofolate reductase: KTR9_2102.

De novo purine biosynthesis, PRPP + glutamine => IMP (module M00048, complete in this genome)
Step 1: 5-Phospho-alpha-D-ribose 1-diphosphate + L-Glutamine <=> 5-Phosphoribosylamine. 5-Phosphoribosylamine + Diphosphate + L-Glutamate <=> L-Glutamine + 5-Phospho-alpha-D-ribose 1-diphosphate + H2O (R01072, EC 2.4.2.14). Catalysed by amidophosphoribosyltransferase: KTR9_0846.
Step 2: 5-Phosphoribosylamine <=> 5'-Phosphoribosylglycinamide. ATP + 5-Phosphoribosylamine + Glycine <=> ADP + Orthophosphate + 5'-Phosphoribosylglycinamide (R04144, EC 6.3.4.13). Catalysed by phosphoribosylamine---glycine ligase: KTR9_0746.
Step 3: 5'-Phosphoribosylglycinamide <=> 5'-Phosphoribosyl-N-formylglycinamide. 10-Formyltetrahydrofolate + 5'-Phosphoribosylglycinamide <=> Tetrahydrofolate + 5'-Phosphoribosyl-N-formylglycinamide (R04325, EC 2.1.2.2). Catalysed by phosphoribosylglycinamide formyltransferase 1: KTR9_1281. Alternatively: Formate + ATP + 5'-Phosphoribosylglycinamide <=> ADP + Orthophosphate + 5'-Phosphoribosyl-N-formylglycinamide (R06974, EC 6.3.1.21). Catalysed by phosphoribosylglycinamide formyltransferase 2: KTR9_3976.
Step 4: 5'-Phosphoribosyl-N-formylglycinamide <=> 2-(Formamido)-N1-(5'-phosphoribosyl)acetamidine. ATP + 5'-Phosphoribosyl-N-formylglycinamide + L-Glutamine + H2O <=> ADP + Orthophosphate + 2-(Formamido)-N1-(5'-phosphoribosyl)acetamidine + L-Glutamate (R04463, EC 6.3.5.3). Catalysed by phosphoribosylformylglycinamidine synthase subunit PurS: KTR9_0760; phosphoribosylformylglycinamidine synthase subunit PurQ / glutaminase: KTR9_0761; phosphoribosylformylglycinamidine synthase subunit PurL: KTR9_0838.
Step 5: 2-(Formamido)-N1-(5'-phosphoribosyl)acetamidine <=> Aminoimidazole ribotide. ATP + 2-(Formamido)-N1-(5'-phosphoribosyl)acetamidine <=> ADP + Orthophosphate + Aminoimidazole ribotide (R04208, EC 6.3.3.1). Catalysed by phosphoribosylformylglycinamidine cyclo-ligase: KTR9_0847.
Step 6: Aminoimidazole ribotide <=> 5-Carboxyamino-1-(5-phospho-D-ribosyl)imidazole. ATP + Aminoimidazole ribotide + HCO3- <=> ADP + Orthophosphate + 5-Carboxyamino-1-(5-phospho-D-ribosyl)imidazole (R07404, EC 6.3.4.18). Catalysed by 5-(carboxyamino)imidazole ribonucleotide synthase: KTR9_1784.
Step 7: 5-Carboxyamino-1-(5-phospho-D-ribosyl)imidazole <=> 1-(5-Phospho-D-ribosyl)-5-amino-4-imidazolecarboxylate (R07405, EC 5.4.99.18). Catalysed by 5-(carboxyamino)imidazole ribonucleotide mutase: KTR9_1785.
Step 8: 1-(5-Phospho-D-ribosyl)-5-amino-4-imidazolecarboxylate <=> 1-(5'-Phosphoribosyl)-5-amino-4-(N-succinocarboxamide)-imidazole. ATP + 1-(5-Phospho-D-ribosyl)-5-amino-4-imidazolecarboxylate + L-Aspartate <=> ADP + Orthophosphate + 1-(5'-Phosphoribosyl)-5-amino-4-(N-succinocarboxamide)-imidazole (R04591, EC 6.3.2.6). Catalysed by phosphoribosylaminoimidazole-succinocarboxamide synthase: KTR9_0755.
Step 9: 1-(5'-Phosphoribosyl)-5-amino-4-(N-succinocarboxamide)-imidazole <=> 1-(5'-Phosphoribosyl)-5-amino-4-imidazolecarboxamide. 1-(5'-Phosphoribosyl)-5-amino-4-(N-succinocarboxamide)-imidazole <=> Fumarate + 1-(5'-Phosphoribosyl)-5-amino-4-imidazolecarboxamide (R04559, EC 4.3.2.2). Catalysed by adenylosuccinate lyase: KTR9_0753.
Step 10: 1-(5'-Phosphoribosyl)-5-amino-4-imidazolecarboxamide <=> 1-(5'-Phosphoribosyl)-5-formamido-4-imidazolecarboxamide. 10-Formyltetrahydrofolate + 1-(5'-Phosphoribosyl)-5-amino-4-imidazolecarboxamide <=> Tetrahydrofolate + 1-(5'-Phosphoribosyl)-5-formamido-4-imidazolecarboxamide (R04560, EC 2.1.2.3). Catalysed by phosphoribosylaminoimidazolecarboxamide formyltransferase / IMP cyclohydrolase: KTR9_1282.
Step 11: 1-(5'-Phosphoribosyl)-5-formamido-4-imidazolecarboxamide <=> IMP. IMP + H2O <=> 1-(5'-Phosphoribosyl)-5-formamido-4-imidazolecarboxamide (R01127, EC 3.5.4.10). Catalysed by phosphoribosylaminoimidazolecarboxamide formyltransferase / IMP cyclohydrolase: KTR9_1282.

Pentose phosphate pathway (Pentose phosphate cycle) (module M00004, complete in this genome)
Step 1: beta-D-Glucose 6-phosphate <=> D-Glucono-1,5-lactone 6-phosphate. beta-D-Glucose 6-phosphate + NADP+ <=> D-Glucono-1,5-lactone 6-phosphate + NADPH + H+ (R02736, EC 1.1.1.363, 1.1.1.49). Catalysed by glucose-6-phosphate 1-dehydrogenase: KTR9_2289, KTR9_4040. Alternatively: beta-D-Glucose 6-phosphate + NAD+ <=> D-Glucono-1,5-lactone 6-phosphate + NADH + H+ (R10907, EC 1.1.1.363). Catalysed by glucose-6-phosphate 1-dehydrogenase: KTR9_2289, KTR9_4040.
Step 2: D-Glucono-1,5-lactone 6-phosphate <=> 6-Phospho-D-gluconate. D-Glucono-1,5-lactone 6-phosphate + H2O <=> 6-Phospho-D-gluconate (R02035, EC 3.1.1.31). Catalysed by 6-phosphogluconolactonase: KTR9_2287.
Step 3: 6-Phospho-D-gluconate <=> D-Ribulose 5-phosphate. 6-Phospho-D-gluconate + NADP+ <=> D-Ribulose 5-phosphate + CO2 + NADPH + H+ (R01528, EC 1.1.1.44). Catalysed by 6-phosphogluconate dehydrogenase: KTR9_2638. Alternatively: 6-Phospho-D-gluconate + NAD+ <=> D-Ribulose 5-phosphate + CO2 + NADH + H+ (R10221, EC 1.1.1.343). Catalysed by 6-phosphogluconate dehydrogenase: KTR9_2638.
Step 4: D-Ribulose 5-phosphate <=> D-Xylulose 5-phosphate (R01529, EC 5.1.3.1). Catalysed by ribulose-phosphate 3-epimerase: KTR9_2272.
Step 5: From the product of step 3: D-Ribulose 5-phosphate <=> D-Ribose 5-phosphate. D-Ribose 5-phosphate <=> D-Ribulose 5-phosphate (R01056, EC 5.3.1.6). Catalysed by ribose 5-phosphate isomerase B: KTR9_1971.
Step 6: D-Ribose 5-phosphate + D-Xylulose 5-phosphate <=> Sedoheptulose 7-phosphate + D-Glyceraldehyde 3-phosphate. Sedoheptulose 7-phosphate + D-Glyceraldehyde 3-phosphate <=> D-Ribose 5-phosphate + D-Xylulose 5-phosphate (R01641, EC 2.2.1.1). Catalysed by transketolase: KTR9_1098, KTR9_1099, KTR9_2291.
Step 7: Sedoheptulose 7-phosphate + D-Glyceraldehyde 3-phosphate <=> D-Erythrose 4-phosphate + D-Fructose 6-phosphate (R08575, EC 2.2.1.2). Catalysed by transaldolase: KTR9_2290.
Step 8: D-Erythrose 4-phosphate + D-Xylulose 5-phosphate <=> D-Fructose 6-phosphate + D-Glyceraldehyde 3-phosphate. D-Fructose 6-phosphate + D-Glyceraldehyde 3-phosphate <=> D-Erythrose 4-phosphate + D-Xylulose 5-phosphate (R01067, EC 2.2.1.1). Catalysed by transketolase: KTR9_1098, KTR9_1099, KTR9_2291.
Step 9: D-Fructose 6-phosphate <=> alpha-D-Glucose 6-phosphate. alpha-D-Glucose 6-phosphate <=> D-Fructose 6-phosphate (R13199, EC 5.3.1.9). Catalysed by glucose-6-phosphate isomerase: KTR9_1241.
Step 10: alpha-D-Glucose 6-phosphate <=> beta-D-Glucose 6-phosphate (R02739, EC 5.3.1.9). Catalysed by glucose-6-phosphate isomerase: KTR9_1241.

Valine/isoleucine biosynthesis, pyruvate => valine / 2-oxobutanoate => isoleucine (module M00019, complete in this genome)
Step 1: Pyruvate <=> (S)-2-Acetolactate. (S)-2-Acetolactate + CO2 <=> 2 Pyruvate (R00226, EC 2.2.1.6). Catalysed by acetolactate synthase I/II/III large subunit: KTR9_2315, KTR9_3269, KTR9_4402; acetolactate synthase I/III small subunit: KTR9_3268.
Step 2: (S)-2-Acetolactate <=> 3-Hydroxy-3-methyl-2-oxobutanoic acid (R05071, EC 1.1.1.86). Catalysed by ketol-acid reductoisomerase: KTR9_3267.
Step 3: 3-Hydroxy-3-methyl-2-oxobutanoic acid => (R)-2,3-Dihydroxy-3-methylbutanoate. (R)-2,3-Dihydroxy-3-methylbutanoate + NADP+ <=> 3-Hydroxy-3-methyl-2-oxobutanoic acid + NADPH + H+ (R04440, EC 1.1.1.86). Catalysed by ketol-acid reductoisomerase: KTR9_3267.
* Alternative to steps 2-3: (S)-2-Acetolactate => (R)-2,3-Dihydroxy-3-methylbutanoate. (R)-2,3-Dihydroxy-3-methylbutanoate + NADP+ <=> (S)-2-Acetolactate + NADPH + H+ (R04439, EC 1.1.1.86). Catalysed by ketol-acid reductoisomerase: KTR9_3267.
Step 4: (R)-2,3-Dihydroxy-3-methylbutanoate <=> 3-Methyl-2-oxobutanoic acid. (R)-2,3-Dihydroxy-3-methylbutanoate <=> 3-Methyl-2-oxobutanoic acid + H2O (R04441, EC 4.2.1.9). Catalysed by dihydroxy-acid dehydratase: KTR9_3272, KTR9_4655.
Step 5: 3-Methyl-2-oxobutanoic acid <=> L-Valine. L-Valine + 2-Oxoglutarate <=> 3-Methyl-2-oxobutanoic acid + L-Glutamate (R01214, EC 2.6.1.42). Catalysed by branched-chain amino acid aminotransferase: KTR9_3062.
Step 6: New starting compound: 2-Oxobutanoate <=> (S)-2-Aceto-2-hydroxybutanoate. Pyruvate + 2-Oxobutanoate <=> (S)-2-Aceto-2-hydroxybutanoate + CO2 (R08648, EC 2.2.1.6). Catalysed by acetolactate synthase I/II/III large subunit: KTR9_2315, KTR9_3269, KTR9_4402; acetolactate synthase I/III small subunit: KTR9_3268.
Step 7: (S)-2-Aceto-2-hydroxybutanoate <=> (R)-3-Hydroxy-3-methyl-2-oxopentanoate (R05069, EC 1.1.1.86). Catalysed by ketol-acid reductoisomerase: KTR9_3267.
Step 8: (R)-3-Hydroxy-3-methyl-2-oxopentanoate => (R)-2,3-Dihydroxy-3-methylpentanoate. (R)-2,3-Dihydroxy-3-methylpentanoate + NADP+ <=> (R)-3-Hydroxy-3-methyl-2-oxopentanoate + NADPH + H+ (R05068, EC 1.1.1.86). Catalysed by ketol-acid reductoisomerase: KTR9_3267.
Step 9: (R)-2,3-Dihydroxy-3-methylpentanoate <=> (S)-3-Methyl-2-oxopentanoic acid. (R)-2,3-Dihydroxy-3-methylpentanoate <=> (S)-3-Methyl-2-oxopentanoic acid + H2O (R05070, EC 4.2.1.9). Catalysed by dihydroxy-acid dehydratase: KTR9_3272, KTR9_4655.
Step 10: (S)-3-Methyl-2-oxopentanoic acid <=> L-Isoleucine. L-Isoleucine + 2-Oxoglutarate <=> (S)-3-Methyl-2-oxopentanoic acid + L-Glutamate (R02199, EC 2.6.1.42). Catalysed by branched-chain amino acid aminotransferase: KTR9_3062.

Glycolysis (Embden-Meyerhof pathway), glucose => pyruvate (module M00001, complete in this genome)
Step 1: alpha-D-Glucose <=> alpha-D-Glucose 6-phosphate. ATP + alpha-D-Glucose <=> ADP + alpha-D-Glucose 6-phosphate (R01786, EC 2.7.1.2). Catalysed by glucokinase: KTR9_3032. Alternatively: Polyphosphate + alpha-D-Glucose <=> Polyphosphate + alpha-D-Glucose 6-phosphate (R02189, EC 2.7.1.63). Catalysed by polyphosphate glucokinase: KTR9_2161.
Step 2: alpha-D-Glucose 6-phosphate <=> D-Fructose 6-phosphate. Reaction R13199 (KTR9_1241), as in step 9 of module M00004.
Step 3: D-Fructose 6-phosphate <=> D-Fructose 1,6-bisphosphate. ATP + D-Fructose 6-phosphate <=> ADP + D-Fructose 1,6-bisphosphate (R00756, EC 2.7.1.11). Catalysed by ATP-dependent phosphofructokinase / diphosphate-dependent phosphofructokinase: KTR9_3278.
Step 4: D-Fructose 1,6-bisphosphate <=> Glycerone phosphate + D-Glyceraldehyde 3-phosphate (R01068, EC 4.1.2.13). Catalysed by fructose-bisphosphate aldolase, class II: KTR9_3988.
Step 5: Glycerone phosphate <=> D-Glyceraldehyde 3-phosphate. D-Glyceraldehyde 3-phosphate <=> Glycerone phosphate (R01015, EC 5.3.1.1). Catalysed by triosephosphate isomerase (TIM): KTR9_2284.
Step 6: D-Glyceraldehyde 3-phosphate <=> 3-Phospho-D-glyceroyl phosphate. D-Glyceraldehyde 3-phosphate + Orthophosphate + NAD+ <=> 3-Phospho-D-glyceroyl phosphate + NADH + H+ (R01061, EC 1.2.1.12). Catalysed by glyceraldehyde 3-phosphate dehydrogenase (phosphorylating): KTR9_2282.
Step 7: 3-Phospho-D-glyceroyl phosphate <=> 3-Phospho-D-glycerate. ATP + 3-Phospho-D-glycerate <=> ADP + 3-Phospho-D-glyceroyl phosphate (R01512, EC 2.7.2.3). Catalysed by phosphoglycerate kinase: KTR9_2283.
Step 8: 3-Phospho-D-glycerate <=> 2-Phospho-D-glycerate. 2-Phospho-D-glycerate <=> 3-Phospho-D-glycerate (R01518, EC 5.4.2.11). Catalysed by 2,3-bisphosphoglycerate-dependent phosphoglycerate mutase: KTR9_0895.
Step 9: 2-Phospho-D-glycerate <=> Phosphoenolpyruvate. 2-Phospho-D-glycerate <=> Phosphoenolpyruvate + H2O (R00658, EC 4.2.1.11). Catalysed by enolase 1/2/3: KTR9_1489.
Step 10: Phosphoenolpyruvate <=> Pyruvate. ATP + Pyruvate <=> ADP + Phosphoenolpyruvate (R00200, EC 2.7.1.40). Catalysed by pyruvate kinase: KTR9_2558, KTR9_2937, KTR9_3150.

Histidine biosynthesis, PRPP => histidine (module M00026, complete in this genome)
Step 1: 5-Phospho-alpha-D-ribose 1-diphosphate <=> 1-(5-Phospho-D-ribosyl)-ATP. 1-(5-Phospho-D-ribosyl)-ATP + Diphosphate <=> ATP + 5-Phospho-alpha-D-ribose 1-diphosphate (R01071, EC 2.4.2.17). Catalysed by ATP phosphoribosyltransferase: KTR9_2362.
Step 2: 1-(5-Phospho-D-ribosyl)-ATP <=> Phosphoribosyl-AMP. 1-(5-Phospho-D-ribosyl)-ATP + H2O <=> Phosphoribosyl-AMP + Diphosphate (R04035, EC 3.6.1.31). Catalysed by phosphoribosyl-ATP pyrophosphohydrolase: KTR9_2361.
Step 3: Phosphoribosyl-AMP <=> 5-(5-Phospho-D-ribosylaminoformimino)-1-(5-phosphoribosyl)-imidazole-4-carboxamide. Phosphoribosyl-AMP + H2O <=> 5-(5-Phospho-D-ribosylaminoformimino)-1-(5-phosphoribosyl)-imidazole-4-carboxamide (R04037, EC 3.5.4.19). Catalysed by phosphoribosyl-AMP cyclohydrolase: KTR9_2947.
Step 4: 5-(5-Phospho-D-ribosylaminoformimino)-1-(5-phosphoribosyl)-imidazole-4-carboxamide <=> N-(5'-Phospho-D-1'-ribulosylformimino)-5-amino-1-(5''-phospho-D-ribosyl)-4-imidazolecarboxamide (R04640, EC 5.3.1.16). Catalysed by phosphoribosyl isomerase A: KTR9_2950.
Step 5: N-(5'-Phospho-D-1'-ribulosylformimino)-5-amino-1-(5''-phospho-D-ribosyl)-4-imidazolecarboxamide <=> D-erythro-1-(Imidazol-4-yl)glycerol 3-phosphate. N-(5'-Phospho-D-1'-ribulosylformimino)-5-amino-1-(5''-phospho-D-ribosyl)-4-imidazolecarboxamide + L-Glutamine <=> D-erythro-1-(Imidazol-4-yl)glycerol 3-phosphate + 1-(5'-Phosphoribosyl)-5-amino-4-imidazolecarboxamide + L-Glutamate (R04558, EC 4.3.2.10). Catalysed by imidazole glycerol-phosphate synthase subunit HisF: KTR9_2948; imidazole glycerol-phosphate synthase subunit HisH: KTR9_2952.
Step 6: D-erythro-1-(Imidazol-4-yl)glycerol 3-phosphate <=> 3-(Imidazol-4-yl)-2-oxopropyl phosphate. D-erythro-1-(Imidazol-4-yl)glycerol 3-phosphate <=> 3-(Imidazol-4-yl)-2-oxopropyl phosphate + H2O (R03457, EC 4.2.1.19). Catalysed by imidazoleglycerol-phosphate dehydratase: KTR9_2953.
Step 7: 3-(Imidazol-4-yl)-2-oxopropyl phosphate <=> L-Histidinol phosphate. L-Histidinol phosphate + 2-Oxoglutarate <=> 3-(Imidazol-4-yl)-2-oxopropyl phosphate + L-Glutamate (R03243, EC 2.6.1.9). Catalysed by histidinol-phosphate aminotransferase: KTR9_0291, KTR9_2312, KTR9_2954, KTR9_3084.
Step 8: L-Histidinol phosphate <=> L-Histidinol. L-Histidinol phosphate + H2O <=> L-Histidinol + Orthophosphate (R03013, EC 3.1.3.15). Catalysed by histidinol-phosphatase: KTR9_3499.
Step 9: L-Histidinol <=> L-Histidinal. L-Histidinol + NAD+ <=> L-Histidinal + NADH + H+ (R03012, EC 1.1.1.23). Catalysed by histidinol dehydrogenase: KTR9_2955.
Step 10: L-Histidinal <=> L-Histidine. L-Histidinal + H2O + NAD+ <=> L-Histidine + NADH + H+ (R01163, EC 1.1.1.23). Catalysed by histidinol dehydrogenase: KTR9_2955.

Lysine biosynthesis, succinyl-DAP pathway, aspartate => lysine (module M00016, complete in this genome)
Step 1: L-Aspartate <=> 4-Phospho-L-aspartate. ATP + L-Aspartate <=> ADP + 4-Phospho-L-aspartate (R00480, EC 2.7.2.4). Catalysed by aspartate kinase: KTR9_0387.
Step 2: 4-Phospho-L-aspartate <=> L-Aspartate 4-semialdehyde. L-Aspartate 4-semialdehyde + Orthophosphate + NADP+ <=> 4-Phospho-L-aspartate + NADPH + H+ (R02291, EC 1.2.1.11). Catalysed by aspartate-semialdehyde dehydrogenase: KTR9_0388.
Step 3: L-Aspartate 4-semialdehyde <=> (2S,4S)-4-Hydroxy-2,3,4,5-tetrahydrodipicolinate. L-Aspartate 4-semialdehyde + Pyruvate <=> (2S,4S)-4-Hydroxy-2,3,4,5-tetrahydrodipicolinate + H2O (R10147, EC 4.3.3.7). Catalysed by 4-hydroxy-tetrahydrodipicolinate synthase: KTR9_2107.
Step 4: (2S,4S)-4-Hydroxy-2,3,4,5-tetrahydrodipicolinate <=> 2,3,4,5-Tetrahydrodipicolinate. 2,3,4,5-Tetrahydrodipicolinate + NAD+ + H2O <=> (2S,4S)-4-Hydroxy-2,3,4,5-tetrahydrodipicolinate + NADH + H+ (R04198, EC 1.17.1.8). Catalysed by 4-hydroxy-tetrahydrodipicolinate reductase: KTR9_2093, KTR9_4197. Alternatively: 2,3,4,5-Tetrahydrodipicolinate + NADP+ + H2O <=> (2S,4S)-4-Hydroxy-2,3,4,5-tetrahydrodipicolinate + NADPH + H+ (R04199, EC 1.17.1.8). Catalysed by 4-hydroxy-tetrahydrodipicolinate reductase: KTR9_2093, KTR9_4197.
Step 5: 2,3,4,5-Tetrahydrodipicolinate <=> N-Succinyl-2-L-amino-6-oxoheptanedioate. Succinyl-CoA + 2,3,4,5-Tetrahydrodipicolinate + H2O <=> CoA + N-Succinyl-2-L-amino-6-oxoheptanedioate (R04365, EC 2.3.1.117). Catalysed by 2,3,4,5-tetrahydropyridine-2,6-dicarboxylate N-succinyltransferase: KTR9_3357.
Step 6: N-Succinyl-2-L-amino-6-oxoheptanedioate <=> N-Succinyl-LL-2,6-diaminoheptanedioate. N-Succinyl-LL-2,6-diaminoheptanedioate + 2-Oxoglutarate <=> N-Succinyl-2-L-amino-6-oxoheptanedioate + L-Glutamate (R04475, EC 2.6.1.17). Catalysed by acetylornithine/N-succinyldiaminopimelate aminotransferase: KTR9_2714; N-succinyldiaminopimelate aminotransferase: KTR9_1102.
Step 7: N-Succinyl-LL-2,6-diaminoheptanedioate <=> LL-2,6-Diaminoheptanedioate. N-Succinyl-LL-2,6-diaminoheptanedioate + H2O <=> Succinate + LL-2,6-Diaminoheptanedioate (R02734, EC 3.5.1.18). Catalysed by succinyl-diaminopimelate desuccinylase: KTR9_3355.
Step 8: LL-2,6-Diaminoheptanedioate <=> meso-2,6-Diaminoheptanedioate (R02735, EC 5.1.1.7). Catalysed by diaminopimelate epimerase: KTR9_2130.
Step 9: meso-2,6-Diaminoheptanedioate <=> L-Lysine. meso-2,6-Diaminoheptanedioate <=> L-Lysine + CO2 (R00451, EC 4.1.1.20). Catalysed by diaminopimelate decarboxylase: KTR9_1847.

Gluconeogenesis, oxaloacetate => fructose-6P (module M00003, complete in this genome)
Step 1: Oxaloacetate <=> Phosphoenolpyruvate. GTP + Oxaloacetate <=> GDP + Phosphoenolpyruvate + CO2 (R00431, EC 4.1.1.32). Catalysed by phosphoenolpyruvate carboxykinase (GTP): KTR9_4320. Alternatively: ITP + Oxaloacetate <=> IDP + Phosphoenolpyruvate + CO2 (R00726, EC 4.1.1.32). Catalysed by phosphoenolpyruvate carboxykinase (GTP): KTR9_4320.
Step 2: Phosphoenolpyruvate <=> 2-Phospho-D-glycerate. Reaction R00658 (KTR9_1489), as in step 9 of module M00001.
Step 3: 2-Phospho-D-glycerate <=> 3-Phospho-D-glycerate. Reaction R01518 (KTR9_0895), as in step 8 of module M00001.
Step 4: 3-Phospho-D-glycerate <=> 3-Phospho-D-glyceroyl phosphate. Reaction R01512 (KTR9_2283), as in step 7 of module M00001.
Step 5: 3-Phospho-D-glyceroyl phosphate <=> D-Glyceraldehyde 3-phosphate. Reaction R01061 (KTR9_2282), as in step 6 of module M00001.
Step 6: D-Glyceraldehyde 3-phosphate <=> Glycerone phosphate. Reaction R01015 (KTR9_2284), as in step 5 of module M00001.
Step 7: Glycerone phosphate + D-Glyceraldehyde 3-phosphate <=> D-Fructose 1,6-bisphosphate. Reaction R01068 (KTR9_3988), as in step 4 of module M00001.
Step 8: D-Fructose 1,6-bisphosphate <=> D-Fructose 6-phosphate. D-Fructose 1,6-bisphosphate + H2O <=> D-Fructose 6-phosphate + Orthophosphate (R00762, EC 3.1.3.11). Catalysed by fructose-1,6-bisphosphatase II: KTR9_1634.

C5 isoprenoid biosynthesis, non-mevalonate pathway (module M00096, complete in this genome)
Step 1: D-Glyceraldehyde 3-phosphate + Pyruvate <=> 1-Deoxy-D-xylulose 5-phosphate. Pyruvate + D-Glyceraldehyde 3-phosphate <=> 1-Deoxy-D-xylulose 5-phosphate + CO2 (R05636, EC 2.2.1.7). Catalysed by 1-deoxy-D-xylulose-5-phosphate synthase: KTR9_2175.
Step 2: 1-Deoxy-D-xylulose 5-phosphate <=> 2-C-Methyl-D-erythritol 4-phosphate. 2-C-Methyl-D-erythritol 4-phosphate + NADP+ <=> 1-Deoxy-D-xylulose 5-phosphate + NADPH + H+ (R05688, EC 1.1.1.267). Catalysed by 1-deoxy-D-xylulose-5-phosphate reductoisomerase: KTR9_2045.
Step 3: 2-C-Methyl-D-erythritol 4-phosphate <=> 4-(Cytidine 5'-diphospho)-2-C-methyl-D-erythritol. 2-C-Methyl-D-erythritol 4-phosphate + CTP <=> 4-(Cytidine 5'-diphospho)-2-C-methyl-D-erythritol + Diphosphate (R05633, EC 2.7.7.60). Catalysed by 2-C-methyl-D-erythritol 4-phosphate cytidylyltransferase: KTR9_0869.
Step 4: 4-(Cytidine 5'-diphospho)-2-C-methyl-D-erythritol <=> 2-Phospho-4-(cytidine 5'-diphospho)-2-C-methyl-D-erythritol. 4-(Cytidine 5'-diphospho)-2-C-methyl-D-erythritol + ATP <=> 2-Phospho-4-(cytidine 5'-diphospho)-2-C-methyl-D-erythritol + ADP (R05634, EC 2.7.1.148). Catalysed by 4-diphosphocytidyl-2-C-methyl-D-erythritol kinase: KTR9_1431.
Step 5: 2-Phospho-4-(cytidine 5'-diphospho)-2-C-methyl-D-erythritol <=> 2-C-Methyl-D-erythritol 2,4-cyclodiphosphate. 2-Phospho-4-(cytidine 5'-diphospho)-2-C-methyl-D-erythritol <=> 2-C-Methyl-D-erythritol 2,4-cyclodiphosphate + CMP (R05637, EC 4.6.1.12). Catalysed by 2-C-methyl-D-erythritol 2,4-cyclodiphosphate synthase: KTR9_0870.
Step 6: 2-C-Methyl-D-erythritol 2,4-cyclodiphosphate <=> 1-Hydroxy-2-methyl-2-butenyl 4-diphosphate. 2-C-Methyl-D-erythritol 2,4-cyclodiphosphate + 2 Reduced ferredoxin <=> 1-Hydroxy-2-methyl-2-butenyl 4-diphosphate + H2O + 2 Oxidized ferredoxin (R08689, EC 1.17.7.1). Catalysed by (E)-4-hydroxy-3-methylbut-2-enyl-diphosphate synthase: KTR9_2047. Alternatively: 1-Hydroxy-2-methyl-2-butenyl 4-diphosphate + H2O + Oxidized flavodoxin <=> 2-C-Methyl-D-erythritol 2,4-cyclodiphosphate + Reduced flavodoxin (R10859, EC 1.17.7.3). Catalysed by (E)-4-hydroxy-3-methylbut-2-enyl-diphosphate synthase: KTR9_2047.
Step 7: 1-Hydroxy-2-methyl-2-butenyl 4-diphosphate <=> Isopentenyl diphosphate. 1-Hydroxy-2-methyl-2-butenyl 4-diphosphate + 2 Reduced ferredoxin + 2 H+ <=> Isopentenyl diphosphate + 2 Oxidized ferredoxin + H2O (R05884, EC 1.17.7.4). Catalysed by 4-hydroxy-3-methylbut-2-en-1-yl diphosphate reductase: KTR9_1639.
Step 8: Isopentenyl diphosphate <=> Dimethylallyl diphosphate (R01123, EC 5.3.3.2). Catalysed by isopentenyl-diphosphate Delta-isomerase: KTR9_4489.

Heme biosynthesis, bacteria, glutamyl-tRNA => coproporphyrin III => heme (module M00926, complete in this genome)
Step 1: L-Glutamyl-tRNA(Glu) <=> (S)-4-Amino-5-oxopentanoate. L-Glutamyl-tRNA(Glu) + NADPH + H+ <=> (S)-4-Amino-5-oxopentanoate + tRNA(Glu) + NADP+ (R04109, EC 1.2.1.70). Catalysed by glutamyl-tRNA reductase: KTR9_0912.
Step 2: (S)-4-Amino-5-oxopentanoate <=> 5-Aminolevulinate. 5-Aminolevulinate <=> (S)-4-Amino-5-oxopentanoate (R02272, EC 5.4.3.8). Catalysed by glutamate-1-semialdehyde 2,1-aminomutase: KTR9_0925.
Step 3: 5-Aminolevulinate <=> Porphobilinogen. 2 5-Aminolevulinate <=> Porphobilinogen + 2 H2O (R00036, EC 4.2.1.24). Catalysed by porphobilinogen synthase: KTR9_0915.
Step 4: Porphobilinogen <=> Hydroxymethylbilane. 4 Porphobilinogen + H2O <=> Hydroxymethylbilane + 4 Ammonia (R00084, EC 2.5.1.61). Catalysed by hydroxymethylbilane synthase: KTR9_0913.
Step 5: Hydroxymethylbilane <=> Uroporphyrinogen III. Hydroxymethylbilane <=> Uroporphyrinogen III + H2O (R03165, EC 4.2.1.75). Catalysed by uroporphyrinogen-III synthase: KTR9_3533; uroporphyrinogen III methyltransferase / synthase: KTR9_0914.
Step 6: Uroporphyrinogen III <=> Coproporphyrinogen III. Uroporphyrinogen III <=> Coproporphyrinogen III + 4 CO2 (R03197, EC 4.1.1.37). Catalysed by uroporphyrinogen decarboxylase: KTR9_2180.
Step 7: Coproporphyrinogen III <=> Coproporphyrin III. Coproporphyrinogen III + 3 Oxygen <=> Coproporphyrin III + 3 Hydrogen peroxide (R04178, EC 1.3.3.15). Catalysed by protoporphyrinogen/coproporphyrinogen III oxidase: KTR9_2181.
Step 8: Coproporphyrin III <=> Fe-coproporphyrin III. Fe-coproporphyrin III + 2 H+ <=> Coproporphyrin III + Fe2+ (R11329, EC 4.99.1.9). Catalysed by protoporphyrin/coproporphyrin ferrochelatase: KTR9_2327.
Step 9: Fe-coproporphyrin III <=> Heme. Fe-coproporphyrin III + 2 Hydrogen peroxide <=> Heme + 2 CO2 + 4 H2O (R11522, EC 1.3.98.5). Catalysed by hydrogen peroxide-dependent heme synthase: KTR9_2182.

Deoxyribonucleotide biosynthesis, ADP/GDP/CDP/UDP => dATP/dGTP/dCTP/dUTP (module M00053, complete in this genome)
Step 1: ADP <=> dADP. dADP + Thioredoxin disulfide + H2O <=> Thioredoxin + ADP (R02017, EC 1.17.4.1). Catalysed by ribonucleoside-diphosphate reductase alpha chain: KTR9_3329; ribonucleoside-diphosphate reductase beta chain: KTR9_3328, KTR9_4385.
Step 2: dADP <=> dATP. ATP + dADP <=> ADP + dATP (R01137, EC 2.7.4.6). Catalysed by nucleoside-diphosphate kinase: KTR9_1985.
Step 3: New starting compound: GDP <=> dGDP. dGDP + Thioredoxin disulfide + H2O <=> GDP + Thioredoxin (R02019, EC 1.17.4.1). Catalysed by ribonucleoside-diphosphate reductase alpha chain: KTR9_3329; ribonucleoside-diphosphate reductase beta chain: KTR9_3328, KTR9_4385.
Step 4: dGDP <=> dGTP. ATP + dGDP <=> ADP + dGTP (R01857, EC 2.7.4.6). Catalysed by nucleoside-diphosphate kinase: KTR9_1985.
Step 5: New starting compound: CDP <=> dCDP. dCDP + Thioredoxin disulfide + H2O <=> Thioredoxin + CDP (R02024, EC 1.17.4.1). Catalysed by ribonucleoside-diphosphate reductase alpha chain: KTR9_3329; ribonucleoside-diphosphate reductase beta chain: KTR9_3328, KTR9_4385.
Step 6: dCDP <=> dCTP. ATP + dCDP <=> ADP + dCTP (R02326, EC 2.7.4.6). Catalysed by nucleoside-diphosphate kinase: KTR9_1985.
Step 7: New starting compound: UDP <=> dUDP. dUDP + Thioredoxin disulfide + H2O <=> Thioredoxin + UDP (R02018, EC 1.17.4.1). Catalysed by ribonucleoside-diphosphate reductase alpha chain: KTR9_3329; ribonucleoside-diphosphate reductase beta chain: KTR9_3328, KTR9_4385.
Step 8: dUDP <=> dUTP. ATP + dUDP <=> ADP + dUTP (R02331, EC 2.7.4.6). Catalysed by nucleoside-diphosphate kinase: KTR9_1985.

Siroheme biosynthesis, glutamyl-tRNA => siroheme (module M00846, complete in this genome)
Step 1: L-Glutamyl-tRNA(Glu) <=> (S)-4-Amino-5-oxopentanoate. Reaction R04109 (KTR9_0912), as in step 1 of module M00926.
Step 2: (S)-4-Amino-5-oxopentanoate <=> 5-Aminolevulinate. Reaction R02272 (KTR9_0925), as in step 2 of module M00926.
Step 3: 5-Aminolevulinate <=> Porphobilinogen. Reaction R00036 (KTR9_0915), as in step 3 of module M00926.
Step 4: Porphobilinogen <=> Hydroxymethylbilane. Reaction R00084 (KTR9_0913), as in step 4 of module M00926.
Step 5: Hydroxymethylbilane <=> Uroporphyrinogen III. Reaction R03165 (KTR9_3533, KTR9_0914), as in step 5 of module M00926.
Step 6: Uroporphyrinogen III <=> Precorrin 2. 2 S-Adenosyl-L-methionine + Uroporphyrinogen III <=> 2 S-Adenosyl-L-homocysteine + Precorrin 2 (R03194, EC 2.1.1.107). Catalysed by uroporphyrin-III C-methyltransferase / precorrin-2 dehydrogenase / sirohydrochlorin ferrochelatase: KTR9_2067; uroporphyrinogen III methyltransferase / synthase: KTR9_0914.
Step 7: Precorrin 2 <=> Sirohydrochlorin. Precorrin 2 + NAD+ <=> Sirohydrochlorin + NADH + H+ (R03947, EC 1.3.1.76). Catalysed by uroporphyrin-III C-methyltransferase / precorrin-2 dehydrogenase / sirohydrochlorin ferrochelatase: KTR9_2067.
Step 8: Sirohydrochlorin <=> Siroheme. Siroheme + 2 H+ <=> Fe2+ + Sirohydrochlorin (R02864, EC 4.99.1.4). Catalysed by uroporphyrin-III C-methyltransferase / precorrin-2 dehydrogenase / sirohydrochlorin ferrochelatase: KTR9_2067.

Pyrimidine deoxyribonucleotide biosynthesis, UDP => dTTP (module M00938, complete in this genome)
Step 1: UDP <=> dUDP. Reaction R02018 (KTR9_3329, KTR9_3328, KTR9_4385), as in step 7 of module M00053.
Step 2: dUDP <=> dUTP. Reaction R02331 (KTR9_1985), as in step 8 of module M00053.
Step 3: dUTP <=> dUMP. dUTP + H2O <=> dUMP + Diphosphate (R02100, EC 3.6.1.23). Catalysed by dUTP diphosphatase: KTR9_2166.
